# O-Antigen nucleotide sugar biosynthesis - Paraburkholderia sp. DD10
KEGG pathway padd00541
Organism: Paraburkholderia sp. DD10 (Prokaryotes > Bacteria > Betaproteobacteria > Paraburkholderia)
Genes are placed on KEGG's reference pathway by orthology. The organism may not use every step.
Only part of this genome's gene assignments is listed here.
Class: Metabolism > Glycan biosynthesis and metabolism

CMP-KDO biosynthesis, ribulose-5P => CMP-KDO (module M00063, partly present)
1. D-Ribulose 5-phosphate <=> D-Arabinose 5-phosphate. Reaction R01530.
2. D-Arabinose 5-phosphate => 3-Deoxy-D-manno-octulosonate 8-phosphate. Reaction R03254.
3. 3-Deoxy-D-manno-octulosonate 8-phosphate => 3-Deoxy-D-manno-octulosonate. 3-Deoxy-D-manno-octulosonate 8-phosphate + H2O <=> 3-Deoxy-D-manno-octulosonate + Orthophosphate (R03350, EC 3.1.3.45). Catalysed by 3-deoxy-D-manno-octulosonate 8-phosphate phosphatase (KDO 8-P phosphatase): ACOCG7_32540.
4. 3-Deoxy-D-manno-octulosonate => CMP-3-deoxy-D-manno-octulosonate. CTP + 3-Deoxy-D-manno-octulosonate <=> Diphosphate + CMP-3-deoxy-D-manno-octulosonate (R03351, EC 2.7.7.38). Catalysed by 3-deoxy-manno-octulosonate cytidylyltransferase (CMP-KDO synthetase): kdsB (ACOCG7_27125).

Further reactions
D-glycero-beta-D-manno-Heptose 1-phosphate => ADP-D-glycero-beta-D-manno-heptose. ATP + D-glycero-beta-D-manno-Heptose 1-phosphate <=> Diphosphate + ADP-D-glycero-beta-D-manno-heptose (R05644, EC 2.7.7.70). Catalysed by D-glycero-beta-D-manno-heptose 1-phosphate adenylyltransferase: rfaE2 (ACOCG7_31995).
dTDP-glucose => dTDP-4-oxo-6-deoxy-D-glucose. dTDP-glucose <=> dTDP-4-oxo-6-deoxy-D-glucose + H2O (R06513, EC 4.2.1.46). Catalysed by dTDP-glucose 4,6-dehydratase: rfbB (ACOCG7_01355), rfbB (ACOCG7_15595).
GDP-mannose => GDP-4-dehydro-6-deoxy-D-mannose. GDP-mannose <=> GDP-4-dehydro-6-deoxy-D-mannose + H2O (R00888, EC 4.2.1.47). Catalysed by GDPmannose 4,6-dehydratase: gmd (ACOCG7_20475), gmd (ACOCG7_33645).
N-Acetyl-alpha-D-glucosamine 1-phosphate => UDP-N-acetyl-alpha-D-glucosamine. UTP + N-Acetyl-alpha-D-glucosamine 1-phosphate <=> Diphosphate + UDP-N-acetyl-alpha-D-glucosamine (R00416, EC 2.7.7.23). Catalysed by bifunctional UDP-N-acetylglucosamine pyrophosphorylase / glucosamine-1-phosphate N-acetyltransferase: glmU (ACOCG7_29640).

Modules complete in this genome
ADP-LDmanHep biosynthesis, sedoheptulose-7P => ADP-LDmanHep (M00064)
GDP-6-deoxy-Tal biosynthesis, GDP-Man => GDP-6-deoxy-Tal (M01019)
